Cardiolipin Biosynthesis CL(11:0/13:0/i-14:0/21:0) (PW185487)

Organism: Homo sapiens
Category: Metabolic

Description:
Cardiolipin (CL) is an important component of the inner mitochondrial membrane where it constitutes about 20% of the total lipid composition. It is essential for the optimal function of numerous enzymes that are involved in mitochondrial energy metabolism (Wikipedia). Cardiolipin biosynthesis occurs mainly in the mitochondria, but there also exists an alternative synthesis route for CDP-diacylglycerol that takes place in the endoplasmic reticulum. This second route may supplement this pathway. All membrane-localized enzymes are coloured dark green in the image. First, dihydroxyacetone phosphate (or glycerone phosphate) from glycolysis is used by the cytosolic enzyme glycerol-3-phosphate dehydrogenase [NAD(+)] to synthesize sn-glycerol 3-phosphate. Second, the mitochondrial outer membrane enzyme glycerol-3-phosphate acyltransferase esterifies an acyl-group to the sn-1 position of sn-glycerol 3-phosphate to form 1-acyl-sn-glycerol 3-phosphate (lysophosphatidic acid or LPA). Third, the enzyme 1-acyl-sn-glycerol-3-phosphate acyltransferase converts LPA into phosphatidic acid (PA or 1,2-diacyl-sn-glycerol 3-phosphate) by esterifying an acyl-group to the sn-2 position of the glycerol backbone. PA is then transferred to the inner mitochondrial membrane to continue cardiolipin synthesis. Fourth, magnesium-dependent phosphatidate cytidylyltransferase catalyzes the conversion of PA into CDP-diacylglycerol. Fifth, CDP-diacylglycerol--glycerol-3-phosphate 3-phosphatidyltransferase synthesizes phosphatidylglycerophosphate (PGP). Sixth, phosphatidylglycerophosphatase and protein-tyrosine phosphatase dephosphorylates PGP to form phosphatidylglycerol (PG). Last, cardiolipin synthase catalyzes the synthesis of cardiolipin by transferring a phosphatidyl group from a second CDP-diacylglycerol to PG. It requires a divalent metal cation cofactor.

Reactions among these elements:
1. Dihydroxyacetone phosphate + NADH => Glycerol 3-phosphate + NAD; enzyme: Glycerol-3-phosphate dehydrogenase [NAD(+)], cytoplasmic (GPD1)

Proteins:
Glycerol-3-phosphate dehydrogenase [NAD(+)], cytoplasmic (GPD1, P21695); 1-Acyl-sn-glycerol-3-phosphate acyltransferase epsilon (AGPAT5, Q9NUQ2); Phosphatidate cytidylyltransferase 2 (CDS2, O95674); CDP-diacylglycerol--glycerol-3-phosphate 3-phosphatidyltransferase, mitochondrial (PGS1, Q32NB8); Phosphatidylglycerophosphatase and protein-tyrosine phosphatase 1 (PTPMT1, Q8WUK0); Cardiolipin synthase (CRLS1, Q9UJA2); Glycerol-3-phosphate acyltransferase

Genes in the diagram:
GPAM

Metabolites:
Coenzyme A; Cytidine monophosphate; Cytidine triphosphate; Dihydroxyacetone phosphate; Glycerol 3-phosphate; Hydrogen Ion; NAD; NADH; PG(16:0/16:0); Phosphate; Pyrophosphate; Tridecanoyl-CoA; Undecanoyl-CoA; Water

References:
PMID 16678169, PMID 21173190, PMID 22409430, PMID 18238778